One subsystem of SRR9220658.asm1 (Gibbons-Lab/2021_microbiome_course_data), a genome-scale metabolic model of an organism or community that the file does not name: 8 reactions and 14 genes.
The model file names no subsystems; reactions are grouped by the subsystem or pathway that their identifiers have in BiGG, VMH, KEGG or MetaCyc, so a group may be only a fragment of its pathway.

1. CHOLD3
   Choline + NADP+ → Betaine aldehyde + H+ + NADPH  (cytosol)
   Genes: k141_22_20 or k141_39_45

2. BEF
   Betaine aldehyde + FAD + H2O → FADH2 + Glycine betaine + H+  (cytosol)
   Genes: k141_203_179

3. Betaine-aldehyde dehydrogenase, EC 1.2.1.8
   Betaine aldehyde + H2O + NAD+ → Glycine betaine + 2 H+ + NADH  (cytosol)
   Genes: k141_140_22 or k141_203_178
   Rhea 15305, 15306; KEGG R02565; MetaNetX MNXR96237

4. DABAAT, EC 2.6.1.76
   L-2,4-Diaminobutanoate + 2-Oxoglutarate + H+ → L-Aspartate 4-semialdehyde + L-Glutamate  (cytosol)
   Genes: k141_123_62
   Rhea 11160, 11161; KEGG R06977; MetaNetX MNXR97074

5. Glycine-cleavage complex, EC 1.4.4.2
   Glycine + H+ + Lipoylprotein S2X → S Aminomethyldihydrolipoylprotein CH6NS2X + CO2  (cytosol)
   Genes: k141_145_83 or (k141_145_81 and k141_145_83) or (k141_145_82 and k141_145_83) or (k141_145_82 and k141_145_83 and k141_168_279)
   KEGG R03425; MetaNetX MNXR100067

6. 2-Oxobutanoate dehydrogenase, cytosolic
   2-Oxobutanoate + CoA + NAD+ → CO2 + NADH + Propanoyl-CoA  (cytosol)
   Genes: (k141_168_278 and k141_168_279) or (k141_168_278 and k141_203_185)
   Rhea 33223, 33224; MetaNetX MNXR102133

7. Serine racemase, EC 5.1.1.10, 5.1.1.18
   L-Serine ⇌ D-Serine  (cytosol)
   Genes: k141_169_47
   Rhea 10980, 10981; KEGG R00589; MetaNetX MNXR104348

8. L-serine ammonia-lyase, EC 4.3.1.15, 4.3.1.17, 4.3.1.19
   L-Serine → H+ + Ammonia + Pyruvate  (cytosol)
   Genes: k141_184_72
   Rhea 19169, 19170; KEGG R00220, R00223; MetaNetX MNXR104339

Genes: k141_203_179, k141_140_22, k141_203_178, k141_22_20, k141_39_45, k141_123_62, k141_145_83, k141_145_81, k141_145_82, k141_168_279, k141_168_278, k141_203_185, k141_169_47, k141_184_72

Subsystem: Glycine, serine and threonine metabolism